Pathway: Metabolic pathways - Pseudogulbenkiania sp. NH8B (part 8 of 8)
KEGG pathway pse01100
Organism: Pseudogulbenkiania sp. NH8B (Prokaryotes > Bacteria > Betaproteobacteria > Pseudogulbenkiania)
Genes are placed on KEGG's reference pathway by orthology. The organism may not use every step.

[Further reactions]
CDP-diacylglycerol + Phosphatidylglycerol <=> Cardiolipin. Phosphatidylglycerol + CDP-diacylglycerol <=> Cardiolipin + CMP (R02030, EC 2.7.8.41). Catalysed by cardiolipin synthase (CMP-forming): pgsA.
Cardiolipin <=> Phosphatidylglycerol. 2 Phosphatidylglycerol <=> Cardiolipin + Glycerol (R07390, EC 2.7.8.-). Catalysed by cardiolipin synthase A/B: NH8B_3566.
Cardiolipin <=> Phosphatidylglycerol. Phosphatidylglycerol + Phosphatidylethanolamine <=> Cardiolipin + Ethanolamine (R11062, EC 2.7.8.-). Catalysed by cardiolipin synthase C: NH8B_2742.
D-Glucose 6-phosphate <=> D-Glucose. ATP + D-Glucose <=> ADP + D-Glucose 6-phosphate (R00299, EC 2.7.1.2). Catalysed by glucokinase: glk.
D-Glucose 6-phosphate <=> D-Fructose 6-phosphate (R00771, EC 5.3.1.9). Catalysed by glucose-6-phosphate isomerase: pgi.
Glutathione <=> Cys-Gly. Glutathione + H2O <=> Cys-Gly + L-Glutamate (R00494, EC 3.4.19.13). Catalysed by gamma-glutamyltranspeptidase / glutathione hydrolase: NH8B_0069.
Cys-Gly <=> Glycine + L-Cysteine. Cys-Gly + H2O <=> L-Cysteine + Glycine (R00899, EC 3.4.11.1, 3.4.11.2, 3.4.13.-). Catalysed by leucyl aminopeptidase: NH8B_1725; aminopeptidase N: NH8B_1038; dipeptidase D: NH8B_2576.
Glutathione <=> (5-L-Glutamyl)-L-amino acid. Glutathione + L-Amino acid <=> Cys-Gly + (5-L-Glutamyl)-L-amino acid (R01262, EC 2.3.2.2). Catalysed by gamma-glutamyltranspeptidase / glutathione hydrolase: NH8B_0069.
Glutathione <=> R-S-Glutathione. RX + Glutathione <=> Halide + R-S-Glutathione (R03522, EC 2.5.1.18). Catalysed by glutathione S-transferase: NH8B_0145, NH8B_0829, NH8B_1428, NH8B_2732, NH8B_2957, NH8B_3431, NH8B_3620.
R-S-Glutathione <=> R-S-Cysteinylglycine. R-S-Glutathione + H2O <=> R-S-Cysteinylglycine + L-Glutamate (R03916, EC 2.3.2.2). Catalysed by gamma-glutamyltranspeptidase / glutathione hydrolase: NH8B_0069.
R-S-Cysteinylglycine <=> S-Substituted L-cysteine. R-S-Cysteinylglycine + H2O <=> S-Substituted L-cysteine + Glycine (R04951, EC 3.4.11.1, 3.4.11.2, 3.4.13.-). Catalysed by leucyl aminopeptidase: NH8B_1725; aminopeptidase N: NH8B_1038; dipeptidase D: NH8B_2576.
Glutathione disulfide <=> Glutathione. Hydrogen peroxide + 2 Glutathione <=> Glutathione disulfide + 2 H2O (R00274, EC 1.11.1.9). Catalysed by glutathione peroxidase: NH8B_3170, NH8B_3484.
Glutathione disulfide <=> Glutathione. 2 Glutathione + ROOH <=> Glutathione disulfide + H2O + ROH (R12578, EC 1.11.1.27). Catalysed by glutathione-dependent peroxiredoxin: NH8B_2293.
Nitroalkane <=> Nitrite. Ethylnitronate + Oxygen + Reduced FMN <=> Acetaldehyde + Nitrite + FMN + H2O (R00025, EC 1.13.12.16). Catalysed by nitronate monooxygenase: NH8B_3196, NH8B_3618.
Peptide <=> L-Proline. Peptide + H2O <=> L-Proline + Peptide (R00135, EC 3.4.11.5). Catalysed by proline iminopeptidase: NH8B_3907.
4-Carboxy-4-hydroxy-2-oxoadipate <=> Oxaloacetate. 4-Carboxy-4-hydroxy-2-oxoadipate <=> Oxaloacetate + Pyruvate (R00350, EC 4.1.3.17). Catalysed by 4-hydroxy-4-methyl-2-oxoglutarate aldolase: NH8B_2723.
4-Hydroxy-2-oxoglutarate <=> Glyoxylate. 4-Hydroxy-2-oxoglutarate <=> Pyruvate + Glyoxylate (R00470, EC 4.1.3.42). Catalysed by 2-dehydro-3-deoxyphosphogluconate aldolase / (4S)-4-hydroxy-2-oxoglutarate aldolase: NH8B_0113.
L-Asparagine <=> L-Aspartate. L-Asparagine + H2O <=> L-Aspartate + Ammonia (R00485, EC 3.5.1.1). Catalysed by L-asparaginase: NH8B_3310; L-asparaginase / beta-aspartyl-peptidase: NH8B_2671.
Nitrile <=> Ammonia. Nitrile + 2 H2O <=> Carboxylate + Ammonia (R00540, EC 3.5.5.1). Catalysed by nitrilase: NH8B_1273.
L-Asparagine <=> L-Aspartate. ATP + L-Aspartate + L-Glutamine + H2O <=> AMP + Diphosphate + L-Asparagine + L-Glutamate (R00578, EC 6.3.5.4). Catalysed by asparagine synthase (glutamine-hydrolysing): NH8B_2360.
ITP <=> IMP. ITP + H2O <=> IMP + Diphosphate (R00720, EC 3.6.1.66). Catalysed by XTP/dITP diphosphohydrolase: NH8B_0599.
ITP <=> IDP. ATP + IDP <=> ADP + ITP (R00722, EC 2.7.4.6). Catalysed by nucleoside-diphosphate kinase: NH8B_3161.
Ethanol <=> Acetaldehyde. Ethanol + NAD+ <=> Acetaldehyde + NADH + H+ (R00754, EC 1.1.1.1). Catalysed by S-(hydroxymethyl)glutathione dehydrogenase / alcohol dehydrogenase: NH8B_1367.
D-Ribose <=> D-Ribose 5-phosphate. ATP + D-Ribose <=> ADP + D-Ribose 5-phosphate (R01051, EC 2.7.1.15). Catalysed by ribokinase: NH8B_3101.
ADP-ribose <=> D-Ribose 5-phosphate. ADP-ribose + H2O <=> AMP + D-Ribose 5-phosphate (R01054, EC 3.6.1.13, 3.6.1.-). Catalysed by ADP-ribose diphosphatase: NH8B_2933.
Phenyllactate <=> Phenylpyruvate. Phenyllactate + NAD+ <=> Phenylpyruvate + NADH + H+ (R01370, EC 1.1.1.237). Catalysed by hydroxycarboxylate dehydrogenase B: NH8B_1101.
Phenyllactate <=> Phenylpyruvate. Phenyllactate + NADP+ <=> Phenylpyruvate + NADPH + H+ (R01371, EC 1.1.1.237). Catalysed by hydroxycarboxylate dehydrogenase B: NH8B_1101.
Acyl-[acyl-carrier protein] <=> trans-2,3-Dehydroacyl-[acyl-carrier protein]. Acyl-[acyl-carrier protein] + NADP+ <=> trans-2,3-Dehydroacyl-[acyl-carrier protein] + NADPH + H+ (R01404, EC 1.3.1.10). Catalysed by enoyl-[acyl-carrier protein] reductase I: NH8B_0723, NH8B_3029.
Cob(I)alamin <=> Cobamide coenzyme. ATP + Cob(I)alamin <=> Triphosphate + Cobamide coenzyme (R01492, EC 2.5.1.17). Catalysed by cob(I)alamin adenosyltransferase: NH8B_1728; cob(I)alamin adenosyltransferase: NH8B_1830.
Deoxycytidine <=> dCMP. dCMP + H2O <=> Deoxycytidine + Orthophosphate (R01664, EC 3.1.3.5). Catalysed by 5'/3'-nucleotidase: surE.
Pyridoxal <=> Pyridoxamine. Pyridoxamine + H2O + Oxygen <=> Pyridoxal + Ammonia + Hydrogen peroxide (R01710, EC 1.4.3.5). Catalysed by pyridoxamine 5'-phosphate oxidase: NH8B_0030.
Pyridoxal <=> Pyridoxine. Pyridoxine + Oxygen <=> Pyridoxal + Hydrogen peroxide (R01711, EC 1.4.3.5). Catalysed by pyridoxamine 5'-phosphate oxidase: NH8B_0030.
(R)-S-Lactoylglutathione <=> (R)-Lactate. (R)-S-Lactoylglutathione + H2O <=> Glutathione + (R)-Lactate (R01736, EC 3.1.2.6). Catalysed by hydroxyacylglutathione hydrolase: NH8B_0121, NH8B_1077.
2-Keto-D-gluconic acid <=> D-Gluconic acid. D-Gluconic acid + NADP+ <=> 2-Keto-D-gluconic acid + NADPH + H+ (R01739, EC 1.1.1.215). Catalysed by glyoxylate/hydroxypyruvate/2-ketogluconate reductase: NH8B_4089.
O-Acetyl-L-homoserine <=> L-Homoserine. Acetyl-CoA + L-Homoserine <=> CoA + O-Acetyl-L-homoserine (R01776, EC 2.3.1.31). Catalysed by homoserine O-acetyltransferase/O-succinyltransferase: NH8B_3716.
Arachidonate <=> Phosphatidylcholine. Phosphatidylcholine + H2O <=> 1-Acyl-sn-glycero-3-phosphocholine + Arachidonate (R01317, EC 3.1.1.4). Catalysed by phospholipase A1/A2: NH8B_0720.
Nicotinamide-beta-riboside <=> Nicotinamide D-ribonucleotide. Nicotinamide D-ribonucleotide + H2O <=> Nicotinamide-beta-riboside + Orthophosphate (R02323, EC 3.1.3.5). Catalysed by 5'/3'-nucleotidase: surE.
Nicotinamide D-ribonucleotide <=> NAD+. NAD+ + H2O <=> AMP + Nicotinamide D-ribonucleotide (R00103, EC 3.6.1.22). Catalysed by NAD+ diphosphatase: NH8B_2575.
Nicotinamide D-ribonucleotide <=> NAD+. ATP + Nicotinamide D-ribonucleotide <=> Diphosphate + NAD+ (R00137, EC 2.7.7.18). Catalysed by nicotinate-nucleotide adenylyltransferase: NH8B_3897.
Nicotinamide D-ribonucleotide <=> Nicotinate D-ribonucleotide. Nicotinamide D-ribonucleotide + H2O <=> Nicotinate D-ribonucleotide + Ammonia (R02322, EC 3.5.1.42). Catalysed by nicotinamide-nucleotide amidase: NH8B_2332.
Deoxyuridine <=> dUMP. dUMP + H2O <=> Deoxyuridine + Orthophosphate (R02102, EC 3.1.3.5). Catalysed by 5'/3'-nucleotidase: surE.
Deoxyuridine <=> Uracil. Deoxyuridine + Orthophosphate <=> Uracil + 2-Deoxy-D-ribose 1-phosphate (R02484, EC 2.4.2.4). Catalysed by thymidine phosphorylase: NH8B_2449.
(R)-Lactaldehyde <=> Methylglyoxal. (R)-Lactaldehyde + NAD+ <=> Methylglyoxal + NADH + H+ (R02527, EC 1.1.1.79). Catalysed by glyoxylate/hydroxypyruvate reductase: NH8B_2960.
(R)-S-Lactoylglutathione <=> Methylglyoxal. (R)-S-Lactoylglutathione <=> Glutathione + Methylglyoxal (R02530, EC 4.4.1.5). Catalysed by lactoylglutathione lyase: NH8B_0853.
beta-D-Fructose 6-phosphate <=> alpha-D-Glucose 6-phosphate. alpha-D-Glucose 6-phosphate <=> beta-D-Fructose 6-phosphate (R02740, EC 5.3.1.9). Catalysed by glucose-6-phosphate isomerase: pgi.
2-Deoxy-D-ribose 5-phosphate <=> Deoxyribose. 2-Deoxy-D-ribose 5-phosphate + ADP <=> Deoxyribose + ATP (R02750, EC 2.7.1.15). Catalysed by ribokinase: NH8B_3101.
3-Oxoacyl-[acyl-carrier protein] <=> (3R)-3-Hydroxyacyl-[acyl-carrier protein]. (3R)-3-Hydroxyacyl-[acyl-carrier protein] + NADP+ <=> 3-Oxoacyl-[acyl-carrier protein] + NADPH + H+ (R02767, EC 1.1.1.100). Catalysed by 3-oxoacyl-[acyl-carrier protein] reductase: fabG.
(3R)-3-Hydroxyacyl-[acyl-carrier protein] <=> trans-2,3-Dehydroacyl-[acyl-carrier protein]. (3R)-3-Hydroxyacyl-[acyl-carrier protein] <=> trans-2,3-Dehydroacyl-[acyl-carrier protein] + H2O (R10208, EC 4.2.1.59). Catalysed by 3-hydroxyacyl-[acyl-carrier-protein] dehydratase: NH8B_1252, NH8B_1262, NH8B_2558.
UDP-N-acetylmuramoyl-L-alanine <=> UDP-N-acetylmuramoyl-L-alanyl-D-glutamate. ATP + UDP-N-acetylmuramoyl-L-alanine + D-Glutamate <=> ADP + Orthophosphate + UDP-N-acetylmuramoyl-L-alanyl-D-glutamate (R02783, EC 6.3.2.9). Catalysed by UDP-N-acetylmuramoylalanine--D-glutamate ligase: NH8B_0170.
UDP-N-acetylmuramoyl-L-alanyl-gamma-D-glutamyl-L-lysine <=> UDPMurNAc(oyl-L-Ala-D-gamma-Glu-L-Lys-D-Ala-D-Ala). ATP + UDP-N-acetylmuramoyl-L-alanyl-gamma-D-glutamyl-L-lysine + D-Alanyl-D-alanine <=> ADP + Orthophosphate + UDPMurNAc(oyl-L-Ala-D-gamma-Glu-L-Lys-D-Ala-D-Ala) (R04573, EC 6.3.2.10). Catalysed by UDP-N-acetylmuramoyl-tripeptide--D-alanyl-D-alanine ligase: NH8B_0168.
UDPMurNAc(oyl-L-Ala-D-gamma-Glu-L-Lys-D-Ala-D-Ala) <=> MurAc(oyl-L-Ala-D-gamma-Glu-L-Lys-D-Ala-D-Ala)-diphospho-undecaprenol. UDPMurNAc(oyl-L-Ala-D-gamma-Glu-L-Lys-D-Ala-D-Ala) + di-trans,poly-cis-Undecaprenyl phosphate <=> UMP + MurAc(oyl-L-Ala-D-gamma-Glu-L-Lys-D-Ala-D-Ala)-diphospho-undecaprenol (R05629, EC 2.7.8.13). Catalysed by phospho-N-acetylmuramoyl-pentapeptide-transferase: NH8B_0169.
MurAc(oyl-L-Ala-D-gamma-Glu-L-Lys-D-Ala-D-Ala)-diphospho-undecaprenol <=> Undecaprenyl-diphospho-N-acetylmuramoyl-(N-acetylglucosamine)-L-alanyl-gamma-D-glutamyl-L-lysyl-D-alanyl-D-alanine. MurAc(oyl-L-Ala-D-gamma-Glu-L-Lys-D-Ala-D-Ala)-diphospho-undecaprenol + UDP-N-acetyl-alpha-D-glucosamine <=> Undecaprenyl-diphospho-N-acetylmuramoyl-(N-acetylglucosamine)-L-alanyl-gamma-D-glutamyl-L-lysyl-D-alanyl-D-alanine + UDP (R05662, EC 2.4.1.227). Catalysed by UDP-N-acetylglucosamine--N-acetylmuramyl-(pentapeptide) pyrophosphoryl-undecaprenol N-acetylglucosamine transferase: NH8B_0172.
XTP <=> Xanthosine 5'-phosphate. XTP + H2O <=> Xanthosine 5'-phosphate + Diphosphate (R02720, EC 3.6.1.66). Catalysed by XTP/dITP diphosphohydrolase: NH8B_0599.
Pantetheine <=> Pantetheine 4'-phosphate. ATP + Pantetheine <=> ADP + Pantetheine 4'-phosphate (R02971, EC 2.7.1.33). Catalysed by type III pantothenate kinase: NH8B_3924.
UDP-N-acetylmuramoyl-L-alanine <=> UDP-N-acetylmuramate. ATP + UDP-N-acetylmuramate + L-Alanine <=> ADP + Orthophosphate + UDP-N-acetylmuramoyl-L-alanine (R03193, EC 6.3.2.8). Catalysed by UDP-N-acetylmuramate--alanine ligase: NH8B_0173.
2-Carboxy-2,5-dihydro-5-oxofuran-2-acetate <=> 3-Carboxy-cis,cis-muconate (R03307, EC 5.5.1.2). Catalysed by 3-carboxy-cis,cis-muconate cycloisomerase: NH8B_2497.
3-Carboxy-cis,cis-muconate <=> 3,4-Dihydroxybenzoate. 3,4-Dihydroxybenzoate + Oxygen <=> 3-Carboxy-cis,cis-muconate (R01631, EC 1.13.11.3). Catalysed by protocatechuate 3,4-dioxygenase, alpha subunit: NH8B_2489; protocatechuate 3,4-dioxygenase, beta subunit: NH8B_2488.
(R)-3-(4-Hydroxyphenyl)lactate <=> 3-(4-Hydroxyphenyl)pyruvate. (R)-3-(4-Hydroxyphenyl)lactate + NAD+ <=> 3-(4-Hydroxyphenyl)pyruvate + NADH + H+ (R03337, EC 1.1.1.237). Catalysed by hydroxycarboxylate dehydrogenase B: NH8B_1101.
(R)-3-(4-Hydroxyphenyl)lactate <=> 3-(4-Hydroxyphenyl)pyruvate. (R)-3-(4-Hydroxyphenyl)lactate + NADP+ <=> 3-(4-Hydroxyphenyl)pyruvate + NADPH + H+ (R03339, EC 1.1.1.237). Catalysed by hydroxycarboxylate dehydrogenase B: NH8B_1101.
2-Carboxy-2,5-dihydro-5-oxofuran-2-acetate <=> 2-Oxo-2,3-dihydrofuran-5-acetate. 2-Carboxy-2,5-dihydro-5-oxofuran-2-acetate <=> 2-Oxo-2,3-dihydrofuran-5-acetate + CO2 (R03470, EC 4.1.1.44). Catalysed by 4-carboxymuconolactone decarboxylase: NH8B_2495, NH8B_2549, NH8B_2707, NH8B_3671.
3'-AMP <=> Adenosine. 3'-AMP + H2O <=> Adenosine + Orthophosphate (R01562, EC 3.1.3.6). Catalysed by 5'/3'-nucleotidase: surE.
3'-UMP <=> Uridine. 3'-UMP + H2O <=> Uridine + Orthophosphate (R01877, EC 3.1.3.6). Catalysed by 5'/3'-nucleotidase: surE.
Carbamate <=> Carbamoyl phosphate. ATP + Carbamate <=> ADP + Carbamoyl phosphate (R01395, EC 6.3.5.5). Catalysed by carbamoyl-phosphate synthase large subunit: carB; carbamoyl-phosphate synthase small subunit: carA.
L-Selenocysteine <=> L-Alanine + Hydrogen selenide. L-Selenocysteine + Reduced acceptor <=> Hydrogen selenide + L-Alanine + Acceptor (R03599, EC 4.4.1.16). Catalysed by cysteine desulfurase / selenocysteine lyase: sufS (NH8B_2178).
Hydrogen selenide <=> Selenophosphoric acid. ATP + Hydrogen selenide + H2O <=> AMP + Selenophosphoric acid + Orthophosphate (R03595, EC 2.7.9.3). Catalysed by selenide, water dikinase: NH8B_1457.
Selenophosphoric acid <=> L-Selenocysteinyl-tRNA(Sec). L-Seryl-tRNA(Sec) + Selenophosphoric acid <=> L-Selenocysteinyl-tRNA(Sec) + Orthophosphate (R08219, EC 2.9.1.1). Catalysed by L-seryl-tRNA(Ser) seleniumtransferase: NH8B_2206.
Linoleate <=> Phosphatidylcholine. Phosphatidylcholine + H2O <=> 1-Acyl-sn-glycero-3-phosphocholine + Linoleate (R07064, EC 3.1.1.4). Catalysed by phospholipase A1/A2: NH8B_0720.
Glutaminyl-tRNA <=> L-Glutamine. ATP + L-Glutamine + tRNA(Gln) <=> AMP + Diphosphate + Glutaminyl-tRNA (R03652, EC 6.1.1.18). Catalysed by glutaminyl-tRNA synthetase: NH8B_2953.
Phylloquinone <=> Phylloquinol. Phylloquinone + NADH + H+ <=> Phylloquinol + NAD+ (R03816, EC 1.6.5.2). Catalysed by NAD(P)H dehydrogenase (quinone): NH8B_2708, NH8B_3713.
Glutaminyl-tRNA <=> L-Glutamyl-tRNA(Gln). Glutaminyl-tRNA + L-Glutamate + Orthophosphate + ADP <=> L-Glutamyl-tRNA(Gln) + L-Glutamine + ATP + H2O (R03905, EC 6.3.5.7). Catalysed by aspartyl-tRNA(Asn)/glutamyl-tRNA(Gln) amidotransferase subunit A: NH8B_0161; aspartyl-tRNA(Asn)/glutamyl-tRNA(Gln) amidotransferase subunit B: NH8B_0162; aspartyl-tRNA(Asn)/glutamyl-tRNA(Gln) amidotransferase subunit C: NH8B_0160.
3'-CMP <=> Cytidine. 3'-CMP + H2O <=> Cytidine + Orthophosphate (R02370, EC 3.1.3.6). Catalysed by 5'/3'-nucleotidase: surE.
(1E)-4-Oxobut-1-ene-1,2,4-tricarboxylate <=> (1E,3E)-4-Hydroxybuta-1,3-diene-1,2,4-tricarboxylate (R07839, EC 5.3.2.8). Catalysed by 4-oxalomesaconate tautomerase: NH8B_2727.
4-Carboxy-4-hydroxy-2-oxoadipate <=> (1E)-4-Oxobut-1-ene-1,2,4-tricarboxylate. 4-Carboxy-4-hydroxy-2-oxoadipate <=> (1E)-4-Oxobut-1-ene-1,2,4-tricarboxylate + H2O (R04478, EC 4.2.1.83). Catalysed by 4-oxalmesaconate hydratase: NH8B_2724; 4-oxalomesaconate hydratase: NH8B_3548.
Phenylpropanoate <=> cis-3-(Carboxy-ethyl)-3,5-cyclo-hexadiene-1,2-diol. Phenylpropanoate + Oxygen + NADH + H+ <=> cis-3-(Carboxy-ethyl)-3,5-cyclo-hexadiene-1,2-diol + NAD+ (R06782, EC 1.14.12.19). Catalysed by 3-phenylpropionate/trans-cinnamate dioxygenase ferredoxin component: NH8B_2175.
Se-Methyl-L-selenocysteine <=> Methaneselenol. Se-Methyl-L-selenocysteine + H2O <=> Pyruvate + Ammonia + Methaneselenol (R09366, EC 4.4.1.1). Catalysed by cystathionine gamma-lyase: NH8B_0055.
L-Selenocystathionine <=> Selenohomocysteine. L-Selenocystathionine + H2O <=> Selenohomocysteine + Ammonia + Pyruvate (R04941, EC 4.4.1.13). Catalysed by cysteine-S-conjugate beta-lyase: NH8B_3570.
Selenohomocysteine <=> L-Selenomethionine. Selenohomocysteine + 5-Methyltetrahydropteroyltri-L-glutamate <=> L-Selenomethionine + Tetrahydropteroyltri-L-glutamate (R09365, EC 2.1.1.13, 2.1.1.14). Catalysed by 5-methyltetrahydrofolate--homocysteine methyltransferase: NH8B_0054; 5-methyltetrahydropteroyltriglutamate--homocysteine methyltransferase: NH8B_0796.
L-Selenomethionine <=> Methaneselenol. L-Selenomethionine + H2O <=> Methaneselenol + Ammonia + 2-Oxobutanoate (R04770, EC 4.4.1.1, 4.4.1.11). Catalysed by cystathionine gamma-lyase: NH8B_0055; methionine-gamma-lyase: NH8B_3749.
L-Selenomethionine <=> Selenomethionyl-tRNA(Met). ATP + L-Selenomethionine + tRNA(Met) <=> AMP + Diphosphate + Selenomethionyl-tRNA(Met) (R04773, EC 6.1.1.10). Catalysed by methionyl-tRNA synthetase: NH8B_1069.
Guanosine 3'-phosphate <=> Guanosine. Guanosine 3'-phosphate + H2O <=> Guanosine + Orthophosphate (R02148, EC 3.1.3.6). Catalysed by 5'/3'-nucleotidase: surE.
Ethanol <=> Acetaldehyde. Ethanol + 2 Ferricytochrome c <=> 2 Ferrocytochrome c + Acetaldehyde + 2 H+ (R05198, EC 1.1.2.8). Catalysed by alcohol dehydrogenase (cytochrome c): NH8B_3445.
trans-3-Chloroallyl aldehyde <=> trans-3-Chloro-2-propene-1-ol. trans-3-Chloro-2-propene-1-ol + NAD+ <=> trans-3-Chloroallyl aldehyde + NADH + H+ (R05233, EC 1.1.1.1). Catalysed by S-(hydroxymethyl)glutathione dehydrogenase / alcohol dehydrogenase: NH8B_1367.
cis-3-Chloroallyl aldehyde <=> cis-3-Chloro-2-propene-1-ol. cis-3-Chloro-2-propene-1-ol + NAD+ <=> cis-3-Chloroallyl aldehyde + NADH + H+ (R05234, EC 1.1.1.1). Catalysed by S-(hydroxymethyl)glutathione dehydrogenase / alcohol dehydrogenase: NH8B_1367.
Chloroacetaldehyde <=> 2-Chloroethanol. 2-Chloroethanol + 2 Ferricytochrome c <=> Chloroacetaldehyde + 2 Ferrocytochrome c + 2 H+ (R05285, EC 1.1.2.8). Catalysed by alcohol dehydrogenase (cytochrome c): NH8B_3445.
Fluorene <=> Fluoren-9-ol. Fluorene + Oxygen + NADH + H+ <=> Fluoren-9-ol + NAD+ + H2O (R05422, EC 1.14.12.12, 1.14.12.-). Catalysed by naphthalene 1,2-dioxygenase ferredoxin component: NH8B_2003.
cis-2-Chloro-4-carboxymethylenebut-2-en-1,4-olide <=> 2-Chloromaleylacetate. cis-2-Chloro-4-carboxymethylenebut-2-en-1,4-olide + H2O <=> 2-Chloromaleylacetate (R05511, EC 3.1.1.45). Catalysed by carboxymethylenebutenolidase: NH8B_2326.
L-Allothreonine <=> Glycine. L-Allothreonine <=> Glycine + Acetaldehyde (R06171, EC 4.1.2.48). Catalysed by threonine aldolase: NH8B_0196.
1-(1-Alkenyl)-sn-glycero-3-phosphoethanolamine <=> O-1-Alk-1-enyl-2-acyl-sn-glycero-3-phosphoethanolamine. O-1-Alk-1-enyl-2-acyl-sn-glycero-3-phosphoethanolamine + H2O <=> 1-(1-Alkenyl)-sn-glycero-3-phosphoethanolamine + Carboxylate (R07379, EC 3.1.1.4). Catalysed by phospholipase A1/A2: NH8B_0720.
Anthracene <=> Anthracene-cis-1,2-dihydrodiol. Anthracene + Oxygen + NADH + H+ <=> Anthracene-cis-1,2-dihydrodiol + NAD+ (R07704, EC 1.14.12.12). Catalysed by naphthalene 1,2-dioxygenase ferredoxin component: NH8B_2003.
(R)-Lipoate <=> Lipoyl-AMP. ATP + (R)-Lipoate <=> Diphosphate + Lipoyl-AMP (R07770, EC 6.3.1.20). Catalysed by lipoate---protein ligase: lplA.
2-Fluorobenzoate <=> 2-Fluorocyclohexadiene-cis,cis-1,2-diol-1-carboxylate. 2-Fluorobenzoate + NADH + H+ + Oxygen <=> 2-Fluorocyclohexadiene-cis,cis-1,2-diol-1-carboxylate + NAD+ (R08100, EC 1.14.12.10). Catalysed by benzoate/toluate 1,2-dioxygenase subunit alpha: benA; benzoate/toluate 1,2-dioxygenase subunit beta: benB; benzoate/toluate 1,2-dioxygenase reductase component: benC.
3-Fluorobenzoate <=> 5-Fluorocyclohexadiene-cis,cis-1,2-diol-1-carboxylate. 3-Fluorobenzoate + NADH + H+ + Oxygen <=> 5-Fluorocyclohexadiene-cis,cis-1,2-diol-1-carboxylate + NAD+ (R08109, EC 1.14.12.10). Catalysed by benzoate/toluate 1,2-dioxygenase subunit alpha: benA; benzoate/toluate 1,2-dioxygenase subunit beta: benB; benzoate/toluate 1,2-dioxygenase reductase component: benC.
5-Fluorocyclohexadiene-cis,cis-1,2-diol-1-carboxylate <=> 4-Fluorocatechol. 5-Fluorocyclohexadiene-cis,cis-1,2-diol-1-carboxylate + NAD+ <=> 4-Fluorocatechol + NADH + CO2 + H+ (R08112, EC 1.3.1.25). Catalysed by dihydroxycyclohexadiene carboxylate dehydrogenase: benD.
4-Fluorocatechol <=> 3-Fluoro-cis,cis-muconate. 4-Fluorocatechol + Oxygen <=> 3-Fluoro-cis,cis-muconate (R08115, EC 1.13.11.1). Catalysed by catechol 1,2-dioxygenase: NH8B_0404, NH8B_1749.
3-Fluoro-cis,cis-muconate <=> 4-Fluoromuconolactone (R08116, EC 5.5.1.1). Catalysed by muconate cycloisomerase: NH8B_0402, NH8B_1747.
4-Fluoromuconolactone <=> 2-Maleylacetate. 4-Fluoromuconolactone + H2O <=> 2-Maleylacetate + Hydrofluoric acid (R08121, EC 3.1.1.45). Catalysed by carboxymethylenebutenolidase: NH8B_2326.
4-Fluorobenzoate <=> 4-Fluorocyclohexadiene-cis,cis-1,2-diol-1-carboxylate. 4-Fluorobenzoate + NADH + H+ + Oxygen <=> 4-Fluorocyclohexadiene-cis,cis-1,2-diol-1-carboxylate + NAD+ (R08110, EC 1.14.12.10). Catalysed by benzoate/toluate 1,2-dioxygenase subunit alpha: benA; benzoate/toluate 1,2-dioxygenase subunit beta: benB; benzoate/toluate 1,2-dioxygenase reductase component: benC.
4-Fluorocyclohexadiene-cis,cis-1,2-diol-1-carboxylate <=> 4-Fluorocatechol. 4-Fluorocyclohexadiene-cis,cis-1,2-diol-1-carboxylate + NAD+ <=> 4-Fluorocatechol + NADH + CO2 + H+ (R08113, EC 1.3.1.25). Catalysed by dihydroxycyclohexadiene carboxylate dehydrogenase: benD.
FADH2 <=> FAD. FADH2 + NAD+ <=> FAD + NADH + H+ (R09748, EC 1.5.1.36). Catalysed by flavin-dependent trigonelline monooxygenase, reductase component: NH8B_2546.
(S)-2-Aminobutanoate <=> 2-Oxobutanoate. (S)-2-Aminobutanoate + 2-Oxoglutarate <=> 2-Oxobutanoate + L-Glutamate (R10991, EC 2.6.1.42). Catalysed by branched-chain amino acid aminotransferase: ilvE.
(S)-2-Aminobutanoate <=> gamma-L-Glutamyl-L-2-aminobutyrate. ATP + L-Glutamate + (S)-2-Aminobutanoate <=> ADP + Orthophosphate + gamma-L-Glutamyl-L-2-aminobutyrate (R10993, EC 6.3.2.2). Catalysed by glutamate---cysteine ligase: gshA.
gamma-L-Glutamyl-L-2-aminobutyrate <=> Ophthalmate. ATP + gamma-L-Glutamyl-L-2-aminobutyrate + Glycine <=> ADP + Orthophosphate + Ophthalmate (R10994, EC 6.3.2.3). Catalysed by glutathione synthase: NH8B_0276.
(R)-Lipoate <=> Enzyme N6-(lipoyl)lysine. ATP + (R)-Lipoate + [Lipoyl-carrier protein]-L-lysine <=> Protein N6-(lipoyl)lysine + AMP + Diphosphate (R11143, EC 6.3.1.20). Catalysed by lipoate---protein ligase: lplA.
H. pylori KDO2-lipid IVA <=> Stearoyl-KDO2-lipid IVA. Octadecanoyl-[acyl-carrier protein] + H. pylori KDO2-lipid IVA <=> Stearoyl-KDO2-lipid IVA + Acyl-carrier protein (R12193, EC 2.3.1.-). Catalysed by Kdo2-lipid IVA lauroyltransferase/acyltransferase: NH8B_0630, NH8B_0631.
Acyl-[acyl-carrier protein] <=> Acyl phosphate. Acyl-[acyl-carrier protein] + Orthophosphate <=> Acyl phosphate + Acyl-carrier protein (R12240, EC 2.3.1.274). Catalysed by phosphate acyltransferase: plsX (NH8B_3240).
(R)-Lipoate <=> Lipoylprotein. ATP + (R)-Lipoate + Glycine cleavage system H <=> Lipoylprotein + AMP + Diphosphate (R12433, EC 6.3.1.20). Catalysed by lipoate---protein ligase: lplA.
Dihydrolipoate <=> Dihydrolipoyl-AMP. ATP + Dihydrolipoate <=> Dihydrolipoyl-AMP + Diphosphate (R12434). Catalysed by lipoate---protein ligase: lplA.
Acyl-[acyl-carrier protein] + Malonyl-[acyl-carrier protein] <=> 3-Oxoacyl-[acyl-carrier protein] + CO2 + Acyl-carrier protein (R02768, EC 2.3.1.179, 2.3.1.41). Catalysed by 3-oxoacyl-[acyl-carrier-protein] synthase I: fabB; 3-oxoacyl-[acyl-carrier-protein] synthase II: fabF.

[Other genes on the map]
ccoN (NH8B_1036): cytochrome c oxidase, cbb3-type, subunit I [K00404; EC 7.1.1.9]
ccoO (NH8B_1035): cytochrome c oxidase, cbb3-type, subunit II [K00405]
ccoP (NH8B_1033): cytochrome c oxidase, cbb3-type, subunit III [K00406]
ccoQ (NH8B_1034): Cbb3-type cytochrome oxidase components FixQ/CcoQ [K00407]
NH8B_3533: ubiquinol-cytochrome c reductase, iron-sulfur subunit [K00411; EC 7.1.1.8]
NH8B_3532: cytochrome b/b6 domain protein [K00412]
NH8B_3531: cytochrome c1 [K00413]
NH8B_1282: fatty acid desaturase [K00507; EC 1.14.19.1]
atpB (NH8B_2467): F0F1 ATP synthase subunit A [K02108]
atpB (NH8B_3793): ATP synthase F0, A subunit [K02108]
atpF (NH8B_2469): F0F1 ATP synthase subunit B [K02109]
atpF (NH8B_3791): ATP synthase F0, B subunit [K02109]
atpE (NH8B_2468): F0F1 ATP synthase subunit C [K02110]
atpE (NH8B_3792): ATP synthase F0, C subunit [K02110]
atpA (NH8B_2470): F0F1 ATP synthase subunit alpha [K02111; EC 7.1.2.2, 7.2.2.1]
atpA (NH8B_3789): ATP synthase F1, alpha subunit [K02111; EC 7.1.2.2, 7.2.2.1]
atpD (NH8B_2464): F0F1 ATP synthase subunit beta [K02112; EC 7.1.2.2, 7.2.2.1]
atpD (NH8B_3787): ATP synthase F1, beta subunit [K02112; EC 7.1.2.2, 7.2.2.1]
atpH (NH8B_3790): ATP synthase F1, delta subunit [K02113]
atpC (NH8B_2465): F0F1 ATP synthase subunit epsilon [K02114]
atpC (NH8B_3786): ATP synthase F1, epsilon subunit [K02114]
atpG (NH8B_2471): F0F1 ATP synthase subunit gamma [K02115]
atpG (NH8B_3788): ATP synthase F1, gamma subunit [K02115]
ctaG (NH8B_3844): cytochrome c oxidase assembly protein CtaG/Cox11 [K02258]
coxA (NH8B_1243): cytochrome c oxidase, subunit I [K02274; EC 7.1.1.9]
coxA (NH8B_3845): cytochrome c oxidase, subunit I [K02274; EC 7.1.1.9]
coxB (NH8B_1244): cytochrome c oxidase, subunit II [K02275; EC 7.1.1.9]
coxB (NH8B_3846): cytochrome c oxidase, subunit II [K02275; EC 7.1.1.9]
coxC (NH8B_1241): cytochrome c oxidase, subunit III [K02276; EC 7.1.1.9]
coxC (NH8B_1242): cytochrome c oxidase, subunit III [K02276; EC 7.1.1.9]
coxC (NH8B_3842): cytochrome c oxidase, subunit III [K02276; EC 7.1.1.9]
NH8B_1240: small integral membrane protein [K02277; EC 7.1.1.9]
coxC (NH8B_0499): cytochrome o ubiquinol oxidase subunit III [K02299]
NH8B_0498: cytochrome o ubiquinol oxidase subunit IV [K02300]
rfaC (NH8B_4030): lipopolysaccharide heptosyltransferase I [K02841; EC 2.4.99.23]
rfaF (NH8B_1739): lipopolysaccharide heptosyltransferase II [K02843; EC 2.4.99.24]
NH8B_3704: glycosyl transferase, group 1 [K02844; EC 2.4.1.-]
NH8B_3696: glycosyl transferase, family 9 [K02849; EC 2.4.99.25]
rfaQ (NH8B_3705): lipopolysaccharide heptosyltransferase III [K02849; EC 2.4.99.25]
ftsI (NH8B_0166): peptidoglycan synthetase FtsI [K03587; EC 3.4.16.4]
NH8B_0804: monofunctional biosynthetic peptidoglycan transglycosylase [K03814; EC 2.4.99.28]
NH8B_2734: FAD-dependent pyridine nucleotide-disulphide oxidoreductase [K03885; EC 1.6.5.9]
NH8B_3685: penicillin-binding protein, 1A family [K05366; EC 2.4.99.28, 3.4.16.4]
NH8B_0156: penicillin-binding protein 2 [K05515; EC 3.4.16.4]
NH8B_1695: serine-type D-Ala-D-Ala carboxypeptidase [K07258; EC 3.4.16.4]
NH8B_3399: D-alanyl-D-alanine carboxypeptidase/D-alanyl-D-alanine-endopeptidase [K07259; EC 3.4.16.4, 3.4.21.-]
nirM (NH8B_1423): cytochrome c class I NirM [K08738]
NH8B_2952: cytochrome c, class I [K08738]
NH8B_3444: cytochrome c, class I [K08738]
NH8B_4001: cytochrome c, class I [K08738]
NH8B_1387: hypothetical protein [K21830; EC 3.1.3.75]
NH8B_3608: sterol-binding domain protein [K24843]

[Modules complete in this genome]
Valine/isoleucine biosynthesis, pyruvate => valine / 2-oxobutanoate => isoleucine (M00019)
Serine biosynthesis, glycerate-3P => serine (M00020)
Cysteine biosynthesis, serine => cysteine (M00021)
Shikimate pathway, phosphoenolpyruvate + erythrose-4P => chorismate (M00022)
Tryptophan biosynthesis, chorismate => tryptophan (M00023)
Phenylalanine biosynthesis, chorismate => phenylpyruvate => phenylalanine (M00024)
Tyrosine biosynthesis, chorismate => HPP => tyrosine (M00025)
Riboflavin biosynthesis, plants and bacteria, GTP => riboflavin/FMN/FAD (M00125)
Tetrahydrofolate biosynthesis, GTP => THF (M00126)
Histidine biosynthesis, PRPP => histidine (M00026)
Methionine degradation (M00035)
De novo purine biosynthesis, PRPP + glutamine => IMP (M00048)
Adenine ribonucleotide biosynthesis, IMP => ADP,ATP (M00049)
Guanine ribonucleotide biosynthesis, IMP => GDP,GTP (M00050)
De novo pyrimidine biosynthesis, glutamine (+ PRPP) => UMP (M00051)
Pyrimidine ribonucleotide biosynthesis, UMP => UDP/UTP,CDP/CTP (M00052)
Cytochrome c oxidase, cbb3-type (M00156)
Deoxyribonucleotide biosynthesis, ADP/GDP/CDP/UDP => dATP/dGTP/dCTP/dUTP (M00053)
beta-Oxidation, acyl-CoA synthesis (M00086)
CMP-KDO biosynthesis, ribulose-5P => CMP-KDO (M00063)
ADP-LDmanHep biosynthesis, sedoheptulose-7P => ADP-LDmanHep (M00064)
Cysteine biosynthesis, homocysteine + serine => cysteine (M00338)
Tyrosine degradation, tyrosine => homogentisate (M00044)
Histidine degradation, histidine => N-formiminoglutamate => glutamate (M00045)
NADH:quinone oxidoreductase, prokaryotes (M00144)
Succinate dehydrogenase, prokaryotes (M00149)
Citrate cycle, first carbon oxidation, oxaloacetate => 2-oxoglutarate (M00010)
Citrate cycle, second carbon oxidation, 2-oxoglutarate => oxaloacetate (M00011)
Glyoxylate cycle (M00012)
Glycolysis, core module involving three-carbon compounds (M00002)
PRPP biosynthesis, ribose-5P => PRPP (M00005)
Glycolysis (Embden-Meyerhof pathway), glucose => pyruvate (M00001)
NAD biosynthesis, aspartate => quinolinate => NAD (M00115)
Ubiquinone biosynthesis, prokaryotes, chorismate (+ polyprenyl-PP) => ubiquinol (M00117)
Glutathione biosynthesis, glutamate => glutathione (M00118)
Pentose phosphate pathway, non-oxidative phase, fructose-6P => ribose-5P (M00007)
Entner-Doudoroff pathway, glucose-6P => glyceraldehyde-3P + pyruvate (M00008)
Citrate cycle (TCA cycle, Krebs cycle) (M00009)
Proline biosynthesis, glutamate => proline (M00015)
Lysine biosynthesis, succinyl-DAP pathway, aspartate => lysine (M00016)
Threonine biosynthesis, aspartate => homoserine => threonine (M00018)
Coenzyme A biosynthesis, pantothenate => CoA (M00120)
Heme biosynthesis, plants and bacteria, glutamate => heme (M00121)
Cobalamin biosynthesis, cobyrinate a,c-diamide => cobalamin (M00122)
Biotin biosynthesis, pimeloyl-ACP/CoA => biotin (M00123)
Assimilatory sulfate reduction, sulfate => H2S (M00176)
Denitrification, nitrate => nitrogen (M00529)
Cytochrome bc1 complex respiratory unit (M00151)
Cytochrome c oxidase, prokaryotes (M00155)
UDP-Glc biosynthesis, Glc => UDP-Glc (M00549)
Betaine biosynthesis, choline => betaine (M00555)
Glycine cleavage system (M00621)
Cytochrome o ubiquinol oxidase (M00417)
Assimilatory nitrate reduction, nitrate => ammonia (M00531)
Benzoate degradation, benzoate => catechol / methylbenzoate => methylcatechol (M00551)
Anthranilate degradation, anthranilate => catechol (M00637)
Catechol ortho-cleavage, catechol => 3-oxoadipate (M00568)
Isoleucine biosynthesis, threonine => 2-oxobutanoate => isoleucine (M00570)
Pimeloyl-ACP biosynthesis, BioC-BioH pathway, malonyl-ACP => pimeloyl-ACP (M00572)
F-type ATPase, prokaryotes and chloroplasts (M00157)
Phosphate acetyltransferase-acetate kinase pathway, acetyl-CoA => acetate (M00579)
Leucine biosynthesis, 2-oxoisovalerate => 2-oxoisocaproate (M00432)
Fatty acid biosynthesis, initiation (M00082)
Fatty acid biosynthesis, elongation (M00083)
CAM (Crassulacean acid metabolism), dark (M00168)
Pyruvate oxidation, pyruvate => acetyl-CoA (M00307)
Phosphatidylethanolamine (PE) biosynthesis, PA => PS => PE (M00093)
Arginine biosynthesis, ornithine => arginine (M00844)
Siroheme biosynthesis, glutamyl-tRNA => siroheme (M00846)
dTDP-L-Rha biosynthesis, Glc-1P => dTDP-L-Rha (M00793)
Arginine succinyltransferase pathway, arginine => glutamate (M00879)
Lipoic acid biosynthesis, plants and bacteria, octanoyl-ACP => dihydrolipoyl-E2/H (M00881)
Molybdenum cofactor biosynthesis, GTP => molybdenum cofactor (M00880)
Pyrimidine deoxyribonucleotide biosynthesis, UDP => dTTP (M00938)
Betaine degradation, bacteria, betaine => pyruvate (M00975)
Proline degradation, proline => glutamate (M00970)
Guanine ribonucleotide degradation, GMP => Urate (M00959)
UDP-GlcNAc biosynthesis, prokaryotes, Fru-6P => UDP-GlcNAc (M00909)
Adenine ribonucleotide degradation, AMP => Urate (M00958)
Ubiquinone biosynthesis, O2-independent, prokaryotes, chorismate (+ polyprenyl-PP) => ubiquinol (M00989)
UDP-MurNAc biosynthesis, Fru-6P => UDP-MurNAc (M00995)
GDP-L-Fuc biosynthesis, GDP-Man => GDP-L-Fuc (M01016)
PreQ1 biosynthesis, GTP => 7-Aminomethyl-7-deazaguanine (M00988)
UDP-GlcA/GalA biosynthesis, UDP-Glc => UDP-GlcA => UDP-GalA (M00999)
UDP-MurNAc biosynthesis, anhMurNAc => UDP-MurNAc (M00996)
Methylcitrate cycle (M00982)
